One subsystem of Clostridium difficile R20291 (csbl/Jenior_CdifficileGENRE_2021), a genome-scale metabolic model of Clostridioides difficile R20291: 16 reactions and 12 genes.
The model file names no subsystems; reactions are grouped by the subsystem or pathway that their identifiers have in BiGG, VMH, KEGG or MetaCyc, so a group may be only a fragment of its pathway.

1. N-Acetylneuraminate pyruvate-lyase (N-acetyl-D-mannosamine-forming), EC 2.7.1.59, 4.1.3.3, 4.2.1.66
   Neu5Ac <=> Pyruvate + N-Acetyl-D-mannosamine  (cytosol)
   Genes: 645463.3.peg.2288 or 645463.3.peg.2288

2. UDP-N-acetyl-D-glucosamine 2-epimerase, EC 3.2.1.183, 5.1.3.14
   UDP + N-Acetyl-D-mannosamine => H2O + UDP-N-acetylglucosamine  (cytosol)
   Genes: 645463.3.peg.954

3. UDP-N-acetyl-D-glucosamine 4-epimerase, EC 5.1.3.2, 5.1.3.7
   UDP-N-acetylglucosamine <=> UDP-N-acetyl-D-galactosamine  (cytosol)
   Genes: 645463.3.peg.2762

4. UDP-N-acetyl-D-glucosamine 2-epimerase, EC 5.1.3.14
   UDP-N-acetylglucosamine <=> UDP-N-acetyl-D-mannosamine  (cytosol)
   Genes: 645463.3.peg.954

5. N-acetyl-D-mannosamine N-acetylmannosaminohydrolase, EC 3.2.1.-, 5.1.3.14
   H2O + UDP-N-acetyl-D-mannosamine => UDP + N-Acetyl-D-mannosamine  (cytosol)

6. ATP:N-acyl-D-mannosamine 6-phosphotransferase, EC 2.7.1.60
   ATP + N-Acetyl-D-mannosamine => ADP + H+ + N-Acetylmannosamine 6-phosphate  (cytosol)
   Genes: 645463.3.peg.2284

7. N-Acetyl-D-glucosamine 6-phosphate 2-epimerase, EC 5.1.3.9
   N-Acetyl-D-glucosamine 6-phosphate <=> N-Acetylmannosamine 6-phosphate  (cytosol)
   Genes: 645463.3.peg.2289

8. Phosphoenolpyruvate:UDP-N-acetyl-D-glucosamine 1-carboxyvinyl-transferase, EC 2.5.1.7
   UDP-N-acetylglucosamine + Phosphoenolpyruvate <=> Phosphate + UDP-N-acetylglucosamine enolpyruvate  (cytosol)
   Genes: 645463.3.peg.136

9. UDP-N-acetylmuramate:NADP+ oxidoreductase, EC 1.1.1.158, 1.3.1.98
   NADP + UDP-MurNAc <=> NADPH + H+ + UDP-N-acetylglucosamine enolpyruvate  (cytosol)
   Genes: 645463.3.peg.3421

10. UTP:N-acetyl-alpha-D-glucosamine-1-phosphate uridylyltransferase, EC 2.7.7.23
   UTP + N-Acetyl-D-glucosamine1-phosphate <=> PPi + UDP-N-acetylglucosamine  (cytosol)

11. CDP-3,6-dideoxy-D-glucose 2-epimerase, EC 5.1.3.10
   CDPparatose <=> CDPtyvelose  (cytosol)
   Genes: 645463.3.peg.954

12. N-Acetyl-D-glucosamine 1-phosphate 1,6-phosphomutase, EC 5.4.2.3
   N-Acetyl-D-glucosamine 6-phosphate <=> N-Acetyl-D-glucosamine1-phosphate  (cytosol)
   Genes: 645463.3.peg.1128

13. Acetyl-CoA:D-glucosamine-1-phosphate N-acetyltransferase, EC 2.3.1.157
   Acetyl-CoA + D-Glucosamine1-phosphate => CoA + H+ + N-Acetyl-D-glucosamine1-phosphate  (cytosol)
   Genes: 645463.3.peg.3557 and 645463.3.peg.3557

14. D-Glucosamine 1-phosphate 1,6-phosphomutase, EC 5.4.2.10
   D-Glucosamine1-phosphate <=> D-Glucosamine phosphate  (cytosol)
   Genes: 645463.3.peg.132

15. D-glucosamine-6-phosphate aminohydrolase (ketol isomerizing), EC 3.5.99.6
   H2O + D-Glucosamine phosphate => NH3 + D-fructose-6-phosphate  (cytosol)
   Genes: 645463.3.peg.930

16. N-Acetyl-D-glucosamine-6-phosphate amidohydrolase, EC 3.5.1.25
   H2O + N-Acetyl-D-glucosamine 6-phosphate <=> Acetate + D-Glucosamine phosphate  (cytosol)
   Genes: 645463.3.peg.929

Genes: 645463.3.peg.2288, 645463.3.peg.954, 645463.3.peg.2762, 645463.3.peg.1128, 645463.3.peg.2284, 645463.3.peg.930, 645463.3.peg.2289, 645463.3.peg.3421, 645463.3.peg.136, 645463.3.peg.3557, 645463.3.peg.132, 645463.3.peg.929

Subsystem: Amino sugar and nucleotide sugar metabolism